One subsystem of iMF721 4 April 2014 (combogenomics/SyntheticMicrobialLoop), a genome-scale metabolic model of an organism or community that the file does not name: 5 reactions and 5 genes.
The model file names no subsystems; reactions are grouped by the subsystem or pathway that their identifiers have in BiGG, VMH, KEGG or MetaCyc, so a group may be only a fragment of its pathway.

1. 6-Carboxyhexanoyl-CoA:L-alanine C-carboxyhexanoyltransferase, EC 2.3.1.47
   L-Alanine + H+ + Pimeloyl-CoA ⇌ CoA + CO2 + 8-Amino-7-oxononanoate  (cytosol)
   Genes: PSHAa1608

2. S-Adenosyl-L-methionine:8-amino-7-oxononanoate aminotransferase, EC 2.6.1.62
   S-Adenosyl-L-methionine + 8-Amino-7-oxononanoate ⇌ 7-8-Diaminononanoate + S-Adenosyl-4-methylthio-2-oxobutanoate  (cytosol)
   Genes: PSHAa1610

3. 7,8-Diaminononanoate:carbon-dioxide cyclo-ligase, EC 6.3.3.3
   ATP + CO2 + 7-8-Diaminononanoate ⇌ ADP + Phosphate + 3 H+ + Dethiobiotin  (cytosol)
   Genes: PSHAa1606

4. dethiobiotin:sulfur sulfurtransferase, EC 2.8.1.6
   2 S-Adenosyl-L-methionine + 2 H+ + S + Dethiobiotin + 2 e- ⇌ 2 L-Methionine + BIOT + 2 5'-Deoxyadenosine  (cytosol)
   Genes: PSHAa1609

5. Biotin:CoA ligase (AMP-forming), EC 6.2.1.11
   PPi + Biotinyl-5-AMP → ATP + H+ + BIOT  (cytosol)
   Genes: GapFill

Subsystem: Biotin metabolism